Lactobacillus johnsonii NCC 533 (Tjmoutinho/Lactobacillus): Histidine metabolism
Organism: Lactobacillus johnsonii NCC 533
4 reactions and 5 genes.
The model file names no subsystems; reactions are grouped by the subsystem or pathway that their identifiers have in BiGG, VMH, KEGG or MetaCyc, so a group may be only a fragment of its pathway.

reaction | equation | compartment | EC | gene rule | PMID
rxn02353_c: beta-Alanyl-N(pai)-methyl-L-histidine hydrolase | H2O + Anserine <-> beta-Alanine + 1-Methylhistidine | cytosol | 3.4.13.20, 3.4.13.5 | 257314_._6_._peg_._517 | -
rxn00376_c: N-Formyl-L-aspartate amidohydrolase | H2O + N-Formyl-L-aspartate <-> L-Aspartate + Formate | cytosol | 3.5.1.15, 3.5.1.8 | 257314_._6_._peg_._1142 | -
rxn00866_c: L-histidine carboxy-lyase (histamine-forming) | H+ + L-Histidine <-> CO2 + Histamine | cytosol | 4.1.1.22, 4.1.1.28 | 257314_._6_._peg_._1140 or 257314_._6_._peg_._1141 | -
rxn01641_c: 5-Formiminotetrahydrofolate:L-glutamate N-formiminotransferase | L-Glutamate + 5-Formiminotetrahydrofolate <-> Tetrahydrofolate + N-Formimino-L-glutamate | cytosol | 2.1.2.5 | 257314_._6_._peg_._1358 | -

Genes: 257314_._6_._peg_._517, 257314_._6_._peg_._1142, 257314_._6_._peg_._1140, 257314_._6_._peg_._1141, 257314_._6_._peg_._1358